A KEGG organism pathway
Organism: Corynebacterium imitans (Prokaryotes > Bacteria > Actinomycetota > Corynebacterium)
Projected from a reference pathway through KEGG orthologs, so not all of it need apply to this organism.
Only part of this genome's gene assignments is listed here.

[Reaction sequence 1]
(1) Pyruvate => (S)-2-Acetolactate. (S)-2-Acetolactate + CO2 <=> 2 Pyruvate (R00226, EC 2.2.1.6). Catalysed by acetolactate synthase I/II/III large subunit: CIMIT_05270; acetolactate synthase I/III small subunit: CIMIT_05275.
(2) (S)-2-Acetolactate <=> 3-Hydroxy-3-methyl-2-oxobutanoic acid (R05071, EC 1.1.1.86). Catalysed by ketol-acid reductoisomerase: CIMIT_05280.
(3) 3-Hydroxy-3-methyl-2-oxobutanoic acid => (R)-2,3-Dihydroxy-3-methylbutanoate. (R)-2,3-Dihydroxy-3-methylbutanoate + NADP+ <=> 3-Hydroxy-3-methyl-2-oxobutanoic acid + NADPH + H+ (R04440, EC 1.1.1.86). Catalysed by ketol-acid reductoisomerase: CIMIT_05280.
Alternative to steps 2-3: (S)-2-Acetolactate => (R)-2,3-Dihydroxy-3-methylbutanoate. (R)-2,3-Dihydroxy-3-methylbutanoate + NADP+ <=> (S)-2-Acetolactate + NADPH + H+ (R04439, EC 1.1.1.86). Catalysed by ketol-acid reductoisomerase: CIMIT_05280.
(4) (R)-2,3-Dihydroxy-3-methylbutanoate => 3-Methyl-2-oxobutanoic acid. (R)-2,3-Dihydroxy-3-methylbutanoate <=> 3-Methyl-2-oxobutanoic acid + H2O (R04441, EC 4.2.1.9). Catalysed by dihydroxy-acid dehydratase: CIMIT_05250.
(5) 3-Methyl-2-oxobutanoic acid <=> L-Valine. L-Valine + 2-Oxoglutarate <=> 3-Methyl-2-oxobutanoic acid + L-Glutamate (R01214, EC 2.6.1.42). Catalysed by branched-chain amino acid aminotransferase: CIMIT_08355.
(6) New starting compound: 2-Oxobutanoate => (S)-2-Aceto-2-hydroxybutanoate. Pyruvate + 2-Oxobutanoate <=> (S)-2-Aceto-2-hydroxybutanoate + CO2 (R08648, EC 2.2.1.6). Catalysed by acetolactate synthase I/II/III large subunit: CIMIT_05270; acetolactate synthase I/III small subunit: CIMIT_05275.
(7) (S)-2-Aceto-2-hydroxybutanoate <=> (R)-3-Hydroxy-3-methyl-2-oxopentanoate (R05069, EC 1.1.1.86). Catalysed by ketol-acid reductoisomerase: CIMIT_05280.
(8) (R)-3-Hydroxy-3-methyl-2-oxopentanoate => (R)-2,3-Dihydroxy-3-methylpentanoate. (R)-2,3-Dihydroxy-3-methylpentanoate + NADP+ <=> (R)-3-Hydroxy-3-methyl-2-oxopentanoate + NADPH + H+ (R05068, EC 1.1.1.86). Catalysed by ketol-acid reductoisomerase: CIMIT_05280.
(9) (R)-2,3-Dihydroxy-3-methylpentanoate => (S)-3-Methyl-2-oxopentanoic acid. (R)-2,3-Dihydroxy-3-methylpentanoate <=> (S)-3-Methyl-2-oxopentanoic acid + H2O (R05070, EC 4.2.1.9). Catalysed by dihydroxy-acid dehydratase: CIMIT_05250.
(10) (S)-3-Methyl-2-oxopentanoic acid <=> L-Isoleucine. L-Isoleucine + 2-Oxoglutarate <=> (S)-3-Methyl-2-oxopentanoic acid + L-Glutamate (R02199, EC 2.6.1.42). Catalysed by branched-chain amino acid aminotransferase: CIMIT_08355.

[Reaction sequence 2]
(1) Oxaloacetate + Acetyl-CoA => Citrate. Citrate + CoA <=> Acetyl-CoA + H2O + Oxaloacetate (R00351, EC 2.3.3.1, 2.3.3.5). Catalysed by citrate synthase: CIMIT_03310; 2-methylcitrate synthase: CIMIT_02540.
(2) Citrate => Isocitrate. Citrate <=> cis-Aconitate + H2O (R01325, EC 4.2.1.3). Catalysed by aconitate hydratase A / 2-methylisocitrate dehydratase: acnA (CIMIT_06530). Then: Isocitrate <=> cis-Aconitate + H2O (R01900, EC 4.2.1.3). Catalysed by aconitate hydratase A / 2-methylisocitrate dehydratase: acnA. Alternatively: Citrate <=> Isocitrate (R01324, EC 4.2.1.3). Catalysed by aconitate hydratase A / 2-methylisocitrate dehydratase: acnA.
(3) Isocitrate => 2-Oxoglutarate. Isocitrate + NADP+ <=> Oxalosuccinate + NADPH + H+ (R01899, EC 1.1.1.42). Catalysed by isocitrate dehydrogenase: CIMIT_02445. Then: Oxalosuccinate <=> 2-Oxoglutarate + CO2 (R00268, EC 1.1.1.42). Catalysed by isocitrate dehydrogenase: CIMIT_02445. Alternatively: Isocitrate + NADP+ <=> 2-Oxoglutarate + CO2 + NADPH + H+ (R00267, EC 1.1.1.42). Catalysed by isocitrate dehydrogenase: CIMIT_02445.

[Reaction sequence 3]
(1) 3-Methyl-2-oxobutanoic acid + Acetyl-CoA => alpha-Isopropylmalate. alpha-Isopropylmalate + CoA <=> Acetyl-CoA + 3-Methyl-2-oxobutanoic acid + H2O (R01213, EC 2.3.3.13). Catalysed by 2-isopropylmalate synthase: CIMIT_00795.
(2) alpha-Isopropylmalate => (2R,3S)-3-Isopropylmalate. alpha-Isopropylmalate <=> 2-Isopropylmaleate + H2O (R03968, EC 4.2.1.33). Catalysed by 3-isopropylmalate/(R)-2-methylmalate dehydratase large subunit: CIMIT_05420; 3-isopropylmalate/(R)-2-methylmalate dehydratase small subunit: CIMIT_05425. Then: (2R,3S)-3-Isopropylmalate <=> 2-Isopropylmaleate + H2O (R04001, EC 4.2.1.33). Catalysed by 3-isopropylmalate/(R)-2-methylmalate dehydratase large subunit: CIMIT_05420; 3-isopropylmalate/(R)-2-methylmalate dehydratase small subunit: CIMIT_05425.
(3) (2R,3S)-3-Isopropylmalate => 4-Methyl-2-oxopentanoate. (2R,3S)-3-Isopropylmalate + NAD+ <=> (2S)-2-Isopropyl-3-oxosuccinate + NADH + H+ (R04426, EC 1.1.1.85). Catalysed by 3-isopropylmalate dehydrogenase: CIMIT_05315. Then: 4-Methyl-2-oxopentanoate + CO2 <=> (2S)-2-Isopropyl-3-oxosuccinate (R01652). Non-enzymatic.

[Reaction sequence 4 (genes listed for only part of it)]
(1) L-Glutamate => N-Acetyl-L-glutamate. Acetyl-CoA + L-Glutamate <=> CoA + N-Acetyl-L-glutamate (R00259, EC 2.3.1.1). Catalysed by glutamate N-acetyltransferase / amino-acid N-acetyltransferase: CIMIT_05935; N-acetylglutamate synthase: CIMIT_10440.
(2) N-Acetyl-L-glutamate => N-Acetyl-L-glutamate 5-phosphate. ATP + N-Acetyl-L-glutamate <=> ADP + N-Acetyl-L-glutamate 5-phosphate (R02649, EC 2.7.2.8). Catalysed by acetylglutamate kinase: CIMIT_05940.
(3) N-Acetyl-L-glutamate 5-phosphate => N-Acetyl-L-glutamate 5-semialdehyde. N-Acetyl-L-glutamate 5-semialdehyde + Orthophosphate + NADP+ <=> N-Acetyl-L-glutamate 5-phosphate + NADPH + H+ (R03443, EC 1.2.1.38). Catalysed by N-acetyl-gamma-glutamyl-phosphate reductase: CIMIT_05930.
(4) N-Acetyl-L-glutamate 5-semialdehyde => N-Acetylornithine. Reaction R02283.
(5) N-Acetylornithine => L-Ornithine. N-Acetylornithine + L-Glutamate <=> L-Ornithine + N-Acetyl-L-glutamate (R02282, EC 2.3.1.35). Catalysed by glutamate N-acetyltransferase / amino-acid N-acetyltransferase: CIMIT_05935.

[Reaction sequence 5 (genes listed for only part of it)]
(1) Pyruvate => (R)-2-Methylmalate. Reaction R07399.
(2) (R)-2-Methylmalate => 2-Methylmaleate. (R)-2-Methylmalate <=> 2-Methylmaleate + H2O (R03896, EC 4.2.1.35). Catalysed by 3-isopropylmalate/(R)-2-methylmalate dehydratase large subunit: CIMIT_05420; 3-isopropylmalate/(R)-2-methylmalate dehydratase small subunit: CIMIT_05425.
(3) 2-Methylmaleate => D-erythro-3-Methylmalate. 2-Methylmaleate + H2O <=> D-erythro-3-Methylmalate (R03898, EC 4.2.1.35). Catalysed by 3-isopropylmalate/(R)-2-methylmalate dehydratase large subunit: CIMIT_05420; 3-isopropylmalate/(R)-2-methylmalate dehydratase small subunit: CIMIT_05425.
(4) D-erythro-3-Methylmalate => 2-Oxobutanoate. 2-Oxobutanoate + CO2 + NADH + H+ <=> D-erythro-3-Methylmalate + NAD+ (R00994, EC 1.1.1.85). Catalysed by 3-isopropylmalate dehydrogenase: CIMIT_05315.

[Further reactions]
L-Aspartate => 4-Phospho-L-aspartate. ATP + L-Aspartate <=> ADP + 4-Phospho-L-aspartate (R00480, EC 2.7.2.4). Catalysed by aspartate kinase: CIMIT_00805.
4-Phospho-L-aspartate => L-Aspartate 4-semialdehyde. L-Aspartate 4-semialdehyde + Orthophosphate + NADP+ <=> 4-Phospho-L-aspartate + NADPH + H+ (R02291, EC 1.2.1.11). Catalysed by aspartate-semialdehyde dehydrogenase: CIMIT_00810.
2-Oxoglutarate <=> L-Glutamate. L-Alanine + 2-Oxoglutarate <=> Pyruvate + L-Glutamate (R00258, EC 2.6.1.2). Catalysed by alanine-synthesizing transaminase: CIMIT_10805.
2-Oxoglutarate => Succinyl-CoA. 2-Oxoglutarate + CoA + NAD+ <=> Succinyl-CoA + CO2 + NADH + H+ (R08549, EC 1.2.1.105). Catalysed by dihydrolipoyl dehydrogenase: CIMIT_01195; multifunctional 2-oxoglutarate metabolism enzyme: kgd (CIMIT_04625).
2-Oxoadipate => Glutaryl-CoA. 2-Oxoadipate + CoA + NAD+ <=> Glutaryl-CoA + CO2 + NADH + H+ (R01933, EC 1.2.1.-). Catalysed by dihydrolipoyl dehydrogenase: CIMIT_01195.
Pyruvate => Acetyl-CoA. Pyruvate + CoA + NAD+ <=> Acetyl-CoA + CO2 + NADH + H+ (R00209, EC 1.2.1.104). Catalysed by pyruvate dehydrogenase E1 component: CIMIT_08605; dihydrolipoyl dehydrogenase: CIMIT_01195; pyruvate dehydrogenase E2 component (dihydrolipoyllysine-residue acetyltransferase): CIMIT_08370.
(S)-2-Acetolactate => (R)-Acetoin. (S)-2-Acetolactate <=> (R)-Acetoin + CO2 (R02948, EC 4.1.1.5). Catalysed by acetolactate decarboxylase: CIMIT_02680.
3-Methyl-2-oxobutanoic acid => 2-Methylpropanoyl-CoA. 3-Methyl-2-oxobutanoic acid + CoA + NAD+ <=> 2-Methylpropanoyl-CoA + CO2 + NADH + H+ (R01210, EC 1.2.1.25). Catalysed by dihydrolipoyl dehydrogenase: CIMIT_01195.
2-Oxobutanoate <=> (S)-2-Aminobutanoate. (S)-2-Aminobutanoate + 2-Oxoglutarate <=> 2-Oxobutanoate + L-Glutamate (R10991, EC 2.6.1.42). Catalysed by branched-chain amino acid aminotransferase: CIMIT_08355.
(S)-3-Methyl-2-oxopentanoic acid => (S)-2-Methylbutanoyl-CoA. (S)-3-Methyl-2-oxopentanoic acid + CoA + NAD+ <=> (S)-2-Methylbutanoyl-CoA + CO2 + NADH + H+ (R03171, EC 1.2.1.25). Catalysed by dihydrolipoyl dehydrogenase: CIMIT_01195.
alpha-Isopropylmalate => (2R,3S)-3-Isopropylmalate. (2R,3S)-3-Isopropylmalate <=> alpha-Isopropylmalate (R10170, EC 4.2.1.33). Catalysed by 3-isopropylmalate/(R)-2-methylmalate dehydratase large subunit: CIMIT_05420; 3-isopropylmalate/(R)-2-methylmalate dehydratase small subunit: CIMIT_05425.
(2R,3S)-3-Isopropylmalate => 4-Methyl-2-oxopentanoate. (2R,3S)-3-Isopropylmalate + NAD+ <=> 4-Methyl-2-oxopentanoate + CO2 + NADH + H+ (R10052, EC 1.1.1.85). Catalysed by 3-isopropylmalate dehydrogenase: CIMIT_05315.
4-Methyl-2-oxopentanoate <=> L-Leucine. L-Leucine + 2-Oxoglutarate <=> 4-Methyl-2-oxopentanoate + L-Glutamate (R01090, EC 2.6.1.42). Catalysed by branched-chain amino acid aminotransferase: CIMIT_08355.
4-Methyl-2-oxopentanoate => 3-Methylbutanoyl-CoA. 4-Methyl-2-oxopentanoate + CoA + NAD+ <=> 3-Methylbutanoyl-CoA + CO2 + NADH + H+ (R01651, EC 1.2.1.25). Catalysed by dihydrolipoyl dehydrogenase: CIMIT_01195.
2-(2'-Methylthio)ethylmalic acid <=> 3-(2'-Methylthio)ethylmalic acid (R08620, EC 4.2.1.170). Catalysed by 3-isopropylmalate/(R)-2-methylmalate dehydratase large subunit: CIMIT_05420.
Links 2-Oxo-5-methylthiopentanoic acid and Homomethionine. 2-Oxo-5-methylthiopentanoic acid + L-Amino acid <=> Homomethionine + 2-Oxo acid (R08622, EC 2.6.1.-). Catalysed by branched-chain amino acid aminotransferase: CIMIT_08355.
2-(3'-Methylthio)propylmalic acid <=> 3-(3'-Methylthio)propylmalic acid (R08624, EC 4.2.1.170). Catalysed by 3-isopropylmalate/(R)-2-methylmalate dehydratase large subunit: CIMIT_05420.
Links 2-Oxo-6-methylthiohexanoic acid and Dihomomethionine. 2-Oxo-6-methylthiohexanoic acid + L-Amino acid <=> Dihomomethionine + 2-Oxo acid (R08626, EC 2.6.1.-). Catalysed by branched-chain amino acid aminotransferase: CIMIT_08355.
2-(4'-Methylthio)butylmalic acid <=> 3-(4'-Methylthio)butylmalic acid (R08628, EC 4.2.1.170). Catalysed by 3-isopropylmalate/(R)-2-methylmalate dehydratase large subunit: CIMIT_05420.
2-(5'-Methylthio)pentylmalic acid <=> 3-(5'-Methylthio)pentylmalic acid (R08634, EC 4.2.1.170). Catalysed by 3-isopropylmalate/(R)-2-methylmalate dehydratase large subunit: CIMIT_05420.
2-(6'-Methylthio)hexylmalic acid <=> 3-(6'-Methylthio)hexylmalic acid (R08641, EC 4.2.1.170). Catalysed by 3-isopropylmalate/(R)-2-methylmalate dehydratase large subunit: CIMIT_05420.
2-(7'-Methylthio)heptylmalic acid <=> 3-(7'-Methylthio)heptylmalic acid (R08645, EC 4.2.1.170). Catalysed by 3-isopropylmalate/(R)-2-methylmalate dehydratase large subunit: CIMIT_05420.

The pathway described above: 2-Oxocarboxylic acid metabolism - Corynebacterium imitans
KEGG pathway cii01210
Class: Pathway map

2-Oxocarboxylic acids, also called 2-oxo acids and alpha-keto acids, are the most elementary set of metabolites that includes pyruvate (2-oxopropanoate), 2-oxobutanoate, oxaloacetate (2-oxosuccinate) and 2-oxoglutarate. This diagram illustrates the architecture of chain extension and modification reaction modules for 2-oxocarboxylic acids. The chain extension module RM001 is a tricarboxylic pathway where acetyl-CoA derived carbon is used to extend the chain length by one. The chain modification modules RM002 (including RM032) and RM033, together with a reductive amination step (RC00006 or RC00036), generate basic and branched-chain amino acids, respectively. The modification module RM030 is used in the biosynthesis of glucosinolates, a class of plant secondary metabolites, for conversion to oxime followed by addition of thio-glucose moiety. Furthermore, the chain extension from 2-oxoadipate to 2-oxosuberate is followed by coenzyme B biosynthesis in methonogenic archaea.

[Modules complete in this genome]
Valine/isoleucine biosynthesis, pyruvate => valine / 2-oxobutanoate => isoleucine (M00019)
Citrate cycle, first carbon oxidation, oxaloacetate => 2-oxoglutarate (M00010)
Citrate cycle, second carbon oxidation, 2-oxoglutarate => oxaloacetate (M00011)
Leucine biosynthesis, 2-oxoisovalerate => 2-oxoisocaproate (M00432)
Pyruvate oxidation, pyruvate => acetyl-CoA (M00307)

[Related pathways]
Citrate cycle (TCA cycle); Arginine biosynthesis; Alanine, aspartate and glutamate metabolism; Glycine, serine and threonine metabolism; Cysteine and methionine metabolism; Valine, leucine and isoleucine biosynthesis; Lysine biosynthesis; Lysine degradation; Pyruvate metabolism; Propanoate metabolism; Methane metabolism
